# Cardiolipin Biosynthesis CL(16:1(9Z)/18:0/18:1(9Z)/18:0) (SMP0077815, PW078831)

Organism: Bos taurus
Category: Metabolic

## Description
Cardiolipin (CL) is an important component of the inner mitochondrial membrane where it constitutes about 20% of the total lipid composition. It is essential for the optimal function of numerous enzymes that are involved in mitochondrial energy metabolism. (Wikipedia) Cardiolipin biosynthesis occurs mainly in the mitochondria, but there also exists an alternative synthesis route for CDP-diacylglycerol that takes place in the endoplasmic reticulum. This second route may supplement this pathway. All membrane-localized enzymes are coloured dark green in the image. First, dihydroxyacetone phosphate (or glycerone phosphate) from glycolysis is used by the cytosolic enzyme glycerol-3-phosphate dehydrogenase [NAD(+)] to synthesize sn-glycerol 3-phosphate. Second, the mitochondrial outer membrane enzyme glycerol-3-phosphate acyltransferase esterifies an acyl-group to the sn-1 position of sn-glycerol 3-phosphate to form 1-acyl-sn-glycerol 3-phosphate (lysophosphatidic acid or LPA). Third, the enzyme 1-acyl-sn-glycerol-3-phosphate acyltransferase converts LPA into phosphatidic acid (PA or 1,2-diacyl-sn-glycerol 3-phosphate) by esterifying an acyl-group to the sn-2 position of the glycerol backbone. PA is then transferred to the inner mitochondrial membrane to continue cardiolipin synthesis. Fourth, magnesium-dependent phosphatidate cytidylyltransferase catalyzes the conversion of PA into CDP-diacylglycerol. Fifth, CDP-diacylglycerol--glycerol-3-phosphate 3-phosphatidyltransferase synthesizes phosphatidylglycerophosphate (PGP). Sixth, phosphatidylglycerophosphatase and protein-tyrosine phosphatase dephosphorylates PGP to form phosphatidylglycerol (PG). Last, cardiolipin synthase catalyzes the synthesis of cardiolipin by transferring a phosphatidyl group from a second CDP-diacylglycerol to PG. It requires a divalent metal cation cofactor.

## Reactions and transport
1. NADH + Dihydroxyacetone phosphate + Hydrogen Ion => NAD + Glycerol 3-phosphate; enzyme: Glycerol-3-phosphate dehydrogenase [NAD(+)], cytoplasmic (GPD1)
2. Palmitoleyl-CoA + Glycerol 3-phosphate => Coenzyme A + LPA(16:1(9Z)/0:0); enzyme: Dihydroxyacetone phosphate acyltransferase (GNPAT)
3. Stearoyl-CoA + LPA(16:1(9Z)/0:0) => Coenzyme A + PA(16:1(9Z)/18:0); enzyme: 1-acyl-sn-glycerol-3-phosphate acyltransferase delta (AGPAT4)
4. Transport: PA(16:1(9Z)/18:0) [Mitochondrial Outer Membrane] => PA(16:1(9Z)/18:0) [Mitochondrial Inner Membrane]
5. PA(16:1(9Z)/18:0) + Cytidine triphosphate => Pyrophosphate + CDP-DG(16:1(9Z)/18:0); enzyme: Phosphatidate cytidylyltransferase 2 (CDS2); EC 2.7.7.41
6. CDP-DG(16:1(9Z)/18:0) + Glycerol 3-phosphate => PGP(16:1(9Z)/18:0) + Cytidine monophosphate; enzyme: CDP-diacylglycerol--glycerol-3-phosphate 3-phosphatidyltransferase, mitochondrial (PGS1); EC 2.7.8.5
7. PGP(16:1(9Z)/18:0) + Water => PG(16:1(9Z)/18:0) + Phosphate; enzyme: Protein tyrosine phosphatase, mitochondrial 1 (PTPMT1)
8. CDP-DG(18:1(9Z)/18:0) + PG(16:1(9Z)/18:0) => Cytidine monophosphate + CL(16:1(9Z)/18:0/18:1(9Z)/18:0); enzyme: CRLS1 protein (CRLS1)

## Linked pathways
Glycolysis via Dihydroxyacetone phosphate

## Proteins
Glycerol-3-phosphate dehydrogenase [NAD(+)], cytoplasmic (GPD1, Q5EA88); Phosphatidate cytidylyltransferase 2 (CDS2, A0JNC1); Dihydroxyacetone phosphate acyltransferase (GNPAT, A4IF87); CDP-diacylglycerol--glycerol-3-phosphate 3-phosphatidyltransferase, mitochondrial (PGS1, Q2KJ28); CRLS1 protein (CRLS1, A5PJS7); Protein tyrosine phosphatase, mitochondrial 1 (PTPMT1, Q2NKZ7); 1-acyl-sn-glycerol-3-phosphate acyltransferase delta (AGPAT4, Q5E9R2)

## Metabolites
CDP-DG(16:1(9Z)/18:0); CDP-DG(18:1(9Z)/18:0); CL(16:1(9Z)/18:0/18:1(9Z)/18:0); Coenzyme A; Cytidine monophosphate; Cytidine triphosphate; Dihydroxyacetone phosphate; Glycerol 3-phosphate; Hydrogen Ion; LPA(16:1(9Z)/0:0); NAD; NADH; PA(16:1(9Z)/18:0); PG(16:1(9Z)/18:0); PGP(16:1(9Z)/18:0); Palmitoleyl-CoA; Phosphate; Pyrophosphate; Stearoyl-CoA; Water